One subsystem of Path2Models BMID000000140373, a genome-scale metabolic model of Thermoplasma acidophilum (strain ATCC 25905 / DSM 1728 / JCM 9062 / NBRC 15155 / AMRC-C165): 25 reactions and 27 genes.
The model assigns no subsystems; reactions are grouped by the KEGG pathway of their KEGG reaction, so a group may be only a fragment of its pathway. Arrows are two-way because the pipeline did not curate directions.

- H(+) + oxalatosuccinate(3-) <-> CO(2) + 2-oxoglutarate in the intracellular. oxalosuccinate carboxy-lyase (2-oxoglutarate-forming) (EC 1.1.1.41, 1.1.1.42, 4.1.1.-), encoded by Ta0117.
- 2 H(+) + CO(2) + 2 reduced ferredoxin + succinyl-CoA(5-) <-> CoA + 2 oxidized ferredoxin + 2-oxoglutarate in the intracellular. 2-oxoglutarate:ferredoxin oxidoreductase (decarboxylating) (EC 1.2.7.3), encoded by Ta0259m or Ta0260 or Ta0772m or Ta0773 or Ta0208 or Ta1435.
- NAD(+) + isocitrate(3-) <-> NADH(2-) + CO(2) + 2-oxoglutarate in the intracellular. Isocitrate:NAD+ oxidoreductase (decarboxylating) (EC 1.1.1.286, 1.1.1.41), encoded by Ta0117.
- 2 H(+) + 2-oxoglutarate + Thiamine diphosphate <-> CO(2) + 3-Carboxy-1-hydroxypropyl-ThPP in the intracellular. R00621 (EC 1.2.4.2), encoded by Ta0208 or Ta0259m or Ta0260 or Ta0772m or Ta0773 or Ta1435.
- [Dihydrolipoyllysine-residue succinyltransferase] S-succinyldihydrolipoyllysine + Thiamine diphosphate <-> 3-Carboxy-1-hydroxypropyl-ThPP + Enzyme N6-(lipoyl)lysine in the intracellular. R03316 (EC 1.2.4.2), encoded by Ta0208 or Ta0259m or Ta0260 or Ta0772m or Ta0773 or Ta1435.
- H(+) + [Dihydrolipoyllysine-residue acetyltransferase] S-acetyldihydrolipoyllysine + Thiamine diphosphate <-> 2-Hydroxyethyl-ThPP + Enzyme N6-(lipoyl)lysine in the intracellular. R03270 (EC 1.2.4.1), encoded by Ta1437 or Ta1438 or Ta0208 or Ta1435 or Ta1436 or Ta0626m or Ta0627 or Ta0628m or Ta0629.
- H(+) + H(+) + pyruvate + Thiamine diphosphate <-> CO(2) + 2-Hydroxyethyl-ThPP in the intracellular. pyruvate:thiamin diphosphate acetaldehydetransferase (decarboxylating) (EC 1.2.4.1, 2.2.1.6, 4.1.1.1), encoded by Ta1437 or Ta1438 or Ta0691 or Ta0208 or Ta1435 or Ta1436 or Ta0626m or Ta0627 or Ta0628m or Ta0629.
- H(+) + oxaloacetate + GTP <-> CO(2) + GDP(2-) + phosphoenolpyruvate in the intracellular. GTP:oxaloacetate carboxy-lyase (adding GTP;phosphoenolpyruvate-forming) (EC 4.1.1.32), encoded by Ta0123.
- H(+) + CO(2) + phosphoenolpyruvate + IDP <-> ITP(3-) + oxaloacetate in the intracellular. ITP:oxaloacetate carboxy-lyase (adding ITP; phosphoenolpyruvate-forming) (EC 4.1.1.32, 4.1.1.49), encoded by Ta0123.
- H(+) + phosphate + IDP + succinyl-CoA(5-) <-> CoA + succinate(2-) + ITP(3-) in the intracellular. Succinate:CoA ligase (IDP-forming) (EC 6.2.1.4), encoded by Ta1331 or Ta1332m.
- ADP + phosphate + succinyl-CoA(5-) <-> CoA + succinate(2-) + ATP in the intracellular. Succinate:CoA ligase (ADP-forming) (EC 6.2.1.4, 6.2.1.5), encoded by Ta1331 or Ta1332m.
- H(+) + CoA + succinate(2-) + GTP <-> GDP(2-) + phosphate + succinyl-CoA(5-) in the intracellular. Succinate:CoA ligase (GDP-forming) (EC 6.2.1.4), encoded by Ta1331 or Ta1332m.
- dihydrolipoylprotein + succinyl-CoA(5-) <-> CoA + [Dihydrolipoyllysine-residue succinyltransferase] S-succinyldihydrolipoyllysine in the intracellular. succinyl-CoA:enzyme N6-(dihydrolipoyl)lysine S-succinyltransferase (EC 2.3.1.61), encoded by Ta0208 or Ta0259m or Ta0260 or Ta0772m or Ta0773 or Ta1435.
- succinate(2-) + Ubiquinone <-> Ubiquinol + fumarate(2-) in the intracellular. Succinate:ubiquinone oxidoreductase (EC 1.3.5.1), encoded by Ta1001 or Ta1002 or Ta1003 or Ta1004.
- H2O + fumarate(2-) <-> (S)-malate in the intracellular. (S)-malate hydro-lyase (fumarate-forming) (EC 4.2.1.2), encoded by Ta0258.
- H(+) + NADH(2-) + oxaloacetate <-> NAD(+) + (S)-malate in the intracellular. (S)-malate:NAD+ oxidoreductase (EC 1.1.1.299, 1.1.1.37, 1.1.1.38), encoded by Ta0952.
- H(+) + NADH(2-) + Enzyme N6-(lipoyl)lysine <-> dihydrolipoylprotein + NAD(+) in the intracellular. enzyme N6-(dihydrolipoyl)lysine:NAD+ oxidoreductase (EC 1.8.1.4), encoded by Ta0208 or Ta1435 or Ta0259m or Ta0260 or Ta0772m or Ta0773 or Ta1436 or Ta1437 or Ta1438 or Ta0626m or Ta0627 or Ta0628m or Ta0629.
- dihydrolipoylprotein + acetyl-CoA(4-) <-> CoA + [Dihydrolipoyllysine-residue acetyltransferase] S-acetyldihydrolipoyllysine in the intracellular. acetyl-CoA:enzyme N6-(dihydrolipoyl)lysine S-acetyltransferase (EC 2.3.1.12), encoded by Ta1436 or Ta0208 or Ta1435 or Ta1437 or Ta1438 or Ta0626m or Ta0627 or Ta0628m or Ta0629.
- H2O + acetyl-CoA(4-) + oxaloacetate <-> H(+) + CoA + citrate in the intracellular. acetyl-CoA:oxaloacetate C-acetyltransferase (thioester-hydrolysing) (EC 2.3.3.1, 2.3.3.3, 4.1.3.7), encoded by Ta0169 or Ta0819.
- H2O + cis-aconitate(3-) <-> citrate in the intracellular. citrate hydro-lyase (cis-aconitate-forming) (EC 4.2.1.3, 4.2.1.4), encoded by Ta0112.
- CoA + citrate + ATP <-> acetyl-CoA(4-) + oxaloacetate + ADP + phosphate in the intracellular. acetyl-CoA:oxaloacetate C-acetyltransferase [(pro-S)-carboxymethyl-forming, ADP-phosphorylating] (EC 2.3.3.8, 4.1.3.6), encoded by Ta0169 or Ta0819.
- H(+) + CO(2) + reduced ferredoxin + acetyl-CoA(4-) <-> CoA + oxidized ferredoxin + pyruvate in the intracellular. pyruvate:ferredoxin 2-oxidoreductase (CoA-acetylating) (EC 1.2.7.-, 1.2.7.1), encoded by Ta0626m or Ta0627 or Ta0628m or Ta0629 or Ta0208 or Ta1435 or Ta1436 or Ta1437 or Ta1438.
- CO(2) + ADP + phosphoenolpyruvate <-> ATP + oxaloacetate in the intracellular. ATP:oxaloacetate carboxy-lyase (transphosphorylating;phosphoenolpyruvate-forming) (EC 4.1.1.49), encoded by Ta0123.
- H(+) + oxalatosuccinate(3-) + NADPH <-> NADP(+) + isocitrate(3-) in the intracellular. Isocitrate:NADP+ oxidoreductase (EC 1.1.1.42), encoded by Ta0117.
- H2O + cis-aconitate(3-) <-> isocitrate(3-) in the intracellular. isocitrate hydro-lyase (cis-aconitate-forming) (EC 4.2.1.3), encoded by Ta0112.

Subsystem: Citrate cycle (TCA cycle)